One subsystem of SRR9275276.asm1 (Gibbons-Lab/2021_microbiome_course_data), a genome-scale metabolic model of an organism or community that the file does not name: 8 reactions and 8 genes.
The model file names no subsystems; reactions are grouped by the subsystem or pathway that their identifiers have in BiGG, VMH, KEGG or MetaCyc, so a group may be only a fragment of its pathway.

1. A6PAG
   ATP + D-Galactose → ADP + D-Galactose 6-phosphate + H+  (cytosol)
   Genes: k141_56_183

2. A6PAG2
   ATP + Beta D-Galactose → ADP + D-Galactose 6-phosphate + H+  (cytosol)
   Genes: k141_56_183

3. CD6P
   CTP + D-Fructose 6-phosphate → CDP + D-Fructose 1,6-bisphosphate + H+  (cytosol)
   Genes: k141_33_101

4. D Fructose 1 phosphate D glyceraldehyde 3 phosphate lyase, EC 4.1.2.13
   D-Fructose 1-phosphate ⇌ Dihydroxyacetone phosphate + D-Glyceraldehyde  (cytosol)
   Genes: k141_89_113

5. ID6P
   D-Fructose 6-phosphate + ITP → D-Fructose 1,6-bisphosphate + H+ + IDP  (cytosol)
   Genes: k141_33_101

6. Mannose 1 phosphate guanylyltransferase, EC 2.7.7.13
   GTP + H+ + D-Mannose 1-phosphate → GDP-D-mannose + Diphosphate  (cytosol)
   Genes: k141_30_19 or k141_37_221 or k141_80_37 or k141_85_39

7. D sorbitol dehydrogenase  D fructose producing, EC 1.1.1.14, 1.1.1.15
   NAD+ + D-Sorbitol → D-Fructose + H+ + NADH  (cytosol)
   Genes: k141_23_96

8. UTP:D-fructose-6-phosphate 1-phosphotransferase EC:2.7.1.11
   D-Fructose 6-phosphate + UTP → D-Fructose 1,6-bisphosphate + H+ + UDP  (cytosol)
   Genes: k141_33_101

Genes: k141_56_183, k141_33_101, k141_89_113, k141_30_19, k141_37_221, k141_80_37, k141_85_39, k141_23_96

Subsystem: Fructose and mannose metabolism